AGORA2 Streptococcus agalactiae MRI Z1 204: Exchange/demand reaction
Organism: Streptococcus agalactiae MRI Z1 204
480 reactions and 123 genes.

1. Demand for ATP, Cytosolic (DM_atp_c_)
   ATP + H2O → ADP + H+ + phosphate  (cytosol)
   MetaNetX MNXR892

2. DNA replication (dreplication)
   → DNA replication  (cytosol)
   Genes: SAG0117_RS0102570 and SAG0117_RS0109385 and unknown gene and SAG0117_RS0104590 and SAG0117_RS0104695 and SAG0117_RS0109605 and SAG0117_RS0107025 and (SAG0117_RS0109475 or WP_000221690.1) and SAG0117_RS0108720 and (WP_000351874.1 or SAG0117_RS0109480) and (WP_000609374.1 or SAG0117_RS0110060 or SAG0117_RS0105820 or SAG0117_RS0105815) and SAG0117_RS0108650 and (SAG0117_RS0100975 or SAG0117_RS0104275) and SAG0117_RS0108725 and (SAG0117_RS0103850 or WP_000246611.1) and SAG0117_RS0106135 and (WP_001152978.1 or SAG0117_RS0104180) and SAG0117_RS0105205 and unknown gene and SAG0117_RS0104900 and (SAG0117_RS0107030 or dnaA [WP_000138202.1]) and (SAG0117_RS0105570 or QOR44_RS03030 [WP_001106189.1] or WP_000134193.1) and (SAG0117_RS0106520 or WP_000734875.1)

3. Protein biosynthesis (pbiosynthesis)
   → Protein biosynthesis  (cytosol)
   Genes: (SAG0117_RS0101360 or SAG0117_RS0103190) and SAG0117_RS0106865 and SAG0117_RS0103140 and SAG0117_RS0103245 and SAG0117_RS0103145 and SAG0117_RS0109830 and SAG0117_RS0108425 and SAG0117_RS0109155 and SAG0117_RS0103220 and SAG0117_RS0100525 and SAG0117_RS0103180 and SAG0117_RS0110055 and SAG0117_RS0100905 and SAG0117_RS0104230 and SAG0117_RS0103165 and SAG0117_RS0106230 and SAG0117_RS0103185 and SAG0117_RS0107225 and SAG0117_RS0104790 and SAG0117_RS0106440 and SAG0117_RS0102780 and SAG0117_RS0104485 and SAG0117_RS0103255 and SAG0117_RS0103175 and SAG0117_RS0107395 and SAG0117_RS0108430 and SAG0117_RS0103210 and SAG0117_RS0107390 and SAG0117_RS0106510 and SAG0117_RS0103155 and SAG0117_RS0103135 and SAG0117_RS0108140 and SAG0117_RS0101280 and SAG0117_RS0107415 and SAG0117_RS0101285 and SAG0117_RS0101585 and SAG0117_RS0105955 and SAG0117_RS0106745 and SAG0117_RS0109825 and SAG0117_RS0103130 and unknown gene and SAG0117_RS0106970 and SAG0117_RS0105985 and SAG0117_RS0106740 and SAG0117_RS0100910 and SAG0117_RS0106805 and SAG0117_RS0103170 and SAG0117_RS0105080 and SAG0117_RS0107380 and SAG0117_RS0110065 and SAG0117_RS0107780 and SAG0117_RS0104495 and SAG0117_RS0103240 and SAG0117_RS0103200 and SAG0117_RS0103215 and SAG0117_RS0103125 and SAG0117_RS0107385 and SAG0117_RS0107085 and SAG0117_RS0105270 and SAG0117_RS0102790 and unknown gene and SAG0117_RS0109315 and SAG0117_RS0103120 and SAG0117_RS0107705 and SAG0117_RS0108380 and SAG0117_RS0103160 and SAG0117_RS0108355 and (fmt [WP_000163893.1] or SAG0117_RS0102565) and SAG0117_RS0106030 and SAG0117_RS0101165 and SAG0117_RS0107240 and SAG0117_RS0102435 and SAG0117_RS0106815 and SAG0117_RS0103150 and SAG0117_RS0103195 and SAG0117_RS0109835 and SAG0117_RS0103205

4. RNA transcription (rtranscription)
   → RNA transcription  (cytosol)
   Genes: SAG0117_RS0100410 and (SAG0117_RS0106525 or rpoD [WP_000818341.1]) and SAG0117_RS0108155 and SAG0117_RS0108160 and SAG0117_RS0103250 and (SAG0117_RS0100260 or WP_000754611.1) and SAG0117_RS0100720 and SAG0117_RS0105230 and SAG0117_RS0106895 and SAG0117_RS0105210 and SAG0117_RS0105225 and unknown genes

Boundary reactions, cytosol, leaves the system: 5-deoxyribose; 5-Methylthio-D-ribose; Hydroquinone; Sodium; Biotin; 5-Deoxyadenosine; teichuronic acid (GlcA + GalNac, 45 repeating unit).

Boundary reactions, cytosol, both ways: 4,5-dihydroxy-2,3-pentanedione; Produced biomass; Peptidoglycan polymer (n-1 subunits); Sulfur.

Boundary reactions, extracellular space, both ways: 1-hydroxy S-ibuprofen; 1-hydroxy S-ibuprofen-glucuronide; 1-OH-midazolam-glucuronide; 1-OH-midazolam; meso-2,6-Diaminoheptanedioate; 2-hydroxy-atorvastatin-acid / ortho-hydroxy-atorvastatin acid; 2-hydroxy-atorvastatin-acyl-glucuronide; 2-hydroxy-atorvastatin-lactone / ortho-hydroxy-atorvastatin lactone; 2-hydroxy-atorvastatin-lactone-glucuronide; 2-hydroxy-S-ibuprofen; 2-hydroxy S-ibuprofen-glucuronide; 2-Hydroxycarbamazepine; 2-Hydroxy Carbamazepine Glucuronide; 2-Hydroxymetronidazole; 2-Hydroxymetronidazole Glucuronide; 3-hydroxy S-ibuprofen; 3-hydroxy S-ibuprofen-glucuronide; 3-methoxy-acetaminophen; 3-Hydroxycarbamazepine; 3-Hydroxy Carbamazepine Glucuronide; 3-Hydroxydesloratadine; 3-Hydroxydesloratadine Glucuronide; 3-Hydroxy N-Desethylamiodarone (3-Hydroxy_MDEA) (M8); 3-Hydroxy N-Desethylamiodarone Glucuronide (3-Hydroxy_MDEA_Glc) (M15); 3-Hydroxymorphinan; 3-Hydroxymorphinan O-Glucuronide; 4-Amino-5-hydroxymethyl-2-methylpyrimidine; 4-Dehydroxytempol; 4-Dehydroxytempol 1-O-Glucuronide; 4-OH-midazolam-glucuronide; 4-Hydroxydiclofenac; 4-Hydroxydiclofenac Glucuronide; 4-Hydroxybenzyl Ketoprofen; 4-Hydroxybenzyl Ketoprofen Glucuronide; 4-Hydroxy Levamisole (M1); 4-Hydroxy Levamisole Glucuronide; 4-Hydroxymethamphetamine; 4-Hydroxymethamphetamine Glucuronide; 4-Hydroxypropanolol; 4-Hydroxypropranolol Glucuronide; 4-Hydroxytriazolam; 4-Hydroxy Triazolam Glucuronide; 4-Hydroxyvoriconazole; 4-Hydroxyvoriconazole Glucuronide; 4-OH-midazolam; 5-Hydroxy-Sulfapyridine; 5-Hydroxy-Sulfapyridine-O-Glucuronide; 5-hydroxy-fluvastatin; 5-hydroxy-fluvastatin-glucuronide; 6-beta-OH-gliclazide; 6-beta-OH-gliclazide-glucuronide; 6-hydroxy-fluvastatin; 6-hydroxy-fluvastatin-glucuronide; 7-Aminoclonazepam; 7-beta-OH-gliclazide; 7-beta-OH-gliclazide-glucuronide; 7-hydroxy-Efavirenz; 7-hydroxy-Efavirenz Glucuronide; 8,14-Dihydroxyefavirenz; 8,14-Dihydroxyefavirenz Glucuronide; 8-hydroxy-Efavirenz; 8-hydroxy-Efavirenz Glucuronide; chenodeoxycholate; N-Hydroxylated Phenacetin; N-Hydroxylated Phenacetin Glucuronide; R-6-Hydroxywarfarin; R-6-Hydroxywarfarin Glucuronate; R-7-Hydroxywarfarin; R-7-Hydroxy Warfarin Glucuronate; R-8-Hydroxywarfarin; R-8-Hydroxywarfarin Glucuronate; S-4-Hydroxywarfarin; S-4-Hydroxywarfarin Glucuronate; S-6-Hydroxywarfarin; S-6-Hydroxywarfarin Glucuronate; Acetate; Acetyl 4-Aminobenzoylglycine; Acetyl 4-Aminobenzoylglycine Glucuronide; Acetaldehyde; N-acetyl-D-glucosamine; acetaminophen/ paracetamol; Acetaminophen Glucuronide; Acetaminophen glucuronide; N-acetylneuraminate; (R)-Acetoin; Adenine; Adenosylcobalamin; L-alanine; L-alanyl-L-aspartate; L-alanyl-L-glutamine; L-alanyl-L-glutamate; L-alanylglycine; L-alanyl-L-histidine; L-alanyl-L-leucine; L-alanyl-L-threonine; 4-Hydroxyalprazolam; 4-Hydroxyalprazolam Glucuronide; Alpha-Hydroxyalprazolam; Alpha-Hydroxyalprazolam Glucuronide; Desmethylalfentanil (AM14); Desmethylalfentanil Glucuronide (AM14 Glucuronide); AM1c (cyclosporine); AM1c-glucuronide (cyclosporine); N-(4-Hydroxyphenyl)Propanamide (AM5); N-(4-Hydroxyphenyl)Propanamide Glucuronide (AM5 Glucuronide); Desmethylnoralfentanil (AM6); Desmethylnoralfentanil Glucuronide (AM6 Glucuronide); Amiodarone; Carboxylamiodarone (M12); Carboxylamiodarone Glucuronide (M19); Amiodarone Glucuronide (M16); 4-Aminobenzoylglycine; 4-Aminobenzoylglycine Glucuronide; Oxidation Product Of M3 M6; Amantadine M6 Glucuronide; 7-Amino Nitrozepam; L-arabinose; Arbutin; L-arginine; Arsenobetaine; L-asparagine; L-aspartate; atorvastatin-acid; atorvastatin-acyl-glucuronide / G2; atorvastatin-ether-glucuronide -G1; atorvastatin-lactone; atorvastatin-lactone-ether-glucuronide / G3; (Bis-(P-Hydroxyphenyl)-Pyridyl-2-Methane; Bis-(P-Hydroxy-Phenyl)-Pyridyl-2-Methane Glucuronide; BILR 355; BILR M10; BILR M12; BILR M14; BILR M15; BILR M16; BILR M7; Bosentan; Bosentan Glucuronide; Biotin; benzoate; Benzoic Acid Glucuronide; calcium(2+); S-carboxy ibuprofen; S-carboxy ibuprofen glucuronide; Carbamazepine; Carbamazepine Glucuronide; Cadmium; CD6168; CD6168 Glucuronide; cellobiose.

Boundary reactions, extracellular space, both ways: L-cysteinylglycine; Chloramphenicol; Chloramphenicol 3-Glucuronide; Choline; Cholate; Choline sulfate; Citrate; Chloride; Celecoxib; Carboxycelecoxib; Carboxycelecoxib Glucuronide; Celecoxib Glucuronide; Clopidogrel Carboxylic Acid; Clopidogrel Acyl-Beta-D-Glucuronide; Carbon dioxide; Co2+; L-Carnitine; cerivastatin-M1; cerivastatin-M23; crotonobetaine; Cu2+; cerivastatin-M1-glucuronide; cerivastatin-M23-glucuronide; L-cysteine; Clonazepam; Deaminated Amiodarone (M5); Deaminated Amiodarone Glucuronide (M14); Diclofenac; Diclofenac Acyl Glucuronide; deoxycholic acid; Di-N-Desethylamiodarone (DDEA); Di-N-Desethylamiodarone Glucuronide Conjugate (DDEA_Glc); Desmethylastemizole; Desmethylastemozole Glucuronide; Gemcitabine; 2,2-Difluorodeoxyuridine; glycochenodeoxycholate; 1,4-Dihydroxy-2-naphthoate; Diacetyl; Digoxin; Digoxin 16-Glucuronide; Deleobuvir; Deleobuvir Glucuronide; 5-O-Desmethyl Donepezil; 6-O-Desmethyldonepezil; Donepezil Metabolite M11; Donepezil Metabolite M12; Donepezil Metabolite M13; Donepezil Metabolite M14; Donepezil Metabolite M9; Etravarine Dihydroxylated (M4, M5, M6); Etravarine Dihydroxylated Glucuronide; Dihydroxyvoriconazole; Dihydroxyvoriconazole Glucuronide; 2-deoxy-D-ribose; Dextrorphan; Dextrorphan O-Glucuronide; Efavirenz; Efavirenz Glucuronide; Eltrombopag; Eltrombopag Glucuronide (M2); Eltrombopag M3 (Glucuronide Conjugate); Eltrombopag M4 (Glucuronide Conjugate); Estradiol c; 17beta-estradiol 3-glucosiduronic acid; Estriol c; 16-Glucuronide-estriol; Estrone cytosol; estrone 3-glucosiduronic acid; Ethanol; Ezetimibe; Ezetimibe Glucuronide; Fe2+; Fe3+; Ferrichrome; Folate; Formate; D-Fructose; fluvastatin; fluvstatin-glucuronide; des-isopropyl-dihydro-fluvastatin-tetranor; des-isopropyl-dihydro-fluvastatin-tetranor-glucuronide; D-Galactose; galactitol; D-Glucosamine; gamma-butyrobetaine; glycocholate; glucuronide-conjugate of 3-methoxy-acetaminophen; D-glucose; D-glucuronate; L-glutamine; Galantamine; Galantamine Glucuronide; L-glutamate; Glycine; Glycyl-L-asparagine; Glycyl-L-aspartate; glycine betaine; Glycerol; Glycerol 3-phosphate; Gly-Cys; Glycyl-L-glutamine; Glycyl-L-glutamate; Glycylleucine; Glycyl-L-methionine; Glycylphenylalanine; Glycylproline; Glycyl-L-tyrosine; Gemfibrozil; Gemfibrozil 1-O-Beta-Glucuronide; Gemfibrozil M1 (4-Ring Hydroxylated Metabolite); Gemfibrozil M2 (Benzyl Alcohol Metabolite); Gemfibrozil M3 (Benzoic Acid Metabolite); M3 Glucuronide; M2 Glucuronide; M1 Glucuronide; glucuronide-thiomethyl-acetaminophen conjugate; proton; Water; Hydrogen sulfide; L-histidine; Hesperetin; Hesperetin 3,7-Diglucuronide; Hesperetin 3-O-Glucuronide (Aglycone Of Hesperidin); Hesperetin 3-O-Sulfate; Hesperetin 3-O-Glucuronide 7-Sulfate; Hesperetin 7-O-Glucuronide (Aglycone Of Hesperidin); Hesperetin 7-O-Sulfate; Hesperetin 7-O-Glucuronide 3-Sulfate; ibuprofen-S; ibuprofen acyl glucuronide; L-isoleucine; Indomethacin; Indomethacin Glucuronide; Indinavir; Indanyl Glucuronide M1; Isosorbide 5-Mononitrate; Isosorbide 5-Mononitrate 2-Beta-D-Glucuronide; potassium; Ketoprofen (2-(3-Benzoylphenyl)Propionic Acid); Ketoprofen Glucuronide; D-lactate; L-lactate; L-leucine; Losartan-E3174/ losartan-M6; Losartan; Losartan-N1-glucuronide; Losartan-M4 (glucuronide derivative); Losartan-N2-glucuronide / Losartan-M7; L-lysine.

Boundary reactions, extracellular space, both ways: Maltose; Maltohexaose; maltotriose; D-Mannose; Midazolam; Midazolam Glucuronide; Midazolam-Glucuronide; D-Methionine; L-methionine; L-methionyl-L-alanine; L-methionine-R-sulfoxide; L-Methionine Sulfoxide; magnesium; Misonidazole; Misonidazole Glucuronide; Mn2+; D-Mannitol; Menaquinone 7; Menaquinone 8; Morphine; Morphine 3-Glucuronide; Morphine 6-Glucuronide; Metronidazole; Metronidazole Beta-D-Glucuronide; Sodium; Nicotinate; Nitrosochloramphenicol; Ammonium; Nisoldipine (M5); Nisoldipine (M5) Glucuronide; Norverapamil; Norverapamil Glucuronide; Nitrazepam, Benzalin, Neozepam; O2; O-Desmethylepigalantamine; O-Desmethylepigalantamine Glucuronide; O-Desmethylgalantamine; O-Desmethylgalantamine Glucuronide; Etravarine Monohydroxylated (M1, M2, M3); Etravarine Monohydroxylated Glucuronide (M7); P-Hydroxyphenobarbital; Phenobarbital O-Glucuronide; Ornithine; L-phenylalanine; Protoheme; p-hydroxyphenylpropionic acid; 3-(3-Hydroxyphenyl)Propionate Glucuronide; Phenacetin Glucuronide; hydrogenphosphate; (R)-Pantothenate; L-proline; Probenecid; Probenecid Acyl Beta-D-Glucuronide; Prontosil; Prontosil Glucuronide; Propranolol; Propranolol Glucuronide; Paroxetine Mi; Paroxetine Mii; Paroxetine Mii Glucuronide; Paroxetine Mi Glucuronide; Putrescine; pitavastatin; pitavastatin-glucuronide; pullulan (n=1200 repeat units, alpha-1,4 and alph-1,6 bounds); pravastatin; pravastatin glucuronide; Ubiquinone-8; R406; Lactam N-Glucuronide Of R406; R529; Glucuronide R529; Regorafenib; regorafenib-N-ß-glucuronide; Repaglinide; Repaglinide Acyl-Beta-D-Glucuronide; D-ribose; Riboflavin; SKF 104557 (N-Despropyl Ropinirole); SKF 104557 Carbamyl Glucuronide; SKF 96990; SKF 96990 Glucuronide; Hydroxy Ropinirole; SKF 89124 Glucuronide; rosuvastatin; rosuvastatin-glucuronide; Salicin; Sb-611855 (Intermediate Of M3); Sb_Y (Intermediate Of M4); D-glucitol; SCH 488128; SCH 57871; SCH 57871 Glucuronide; L-serine; Nw 1689 (N-Dealkylated Safinamide); Nw 1689 Acyl Glucuronide; Sulfathiazole; Sulfathiazole Glucuronide; simvastatin-acyl-glucuronide; 2-Sulfamoylacetylphenol; 2-Sulfamoylacetylphenol Glucuronide; simvastatin dihydroxy acid form; SN-38; SN38 glucuronide; sulfate; Spermidine; Sulfinpyrazone; Sulfinpyrazone Glucuronide; Sulfinpyrazone Sulfone; Sulfinpyrazone Sulfone Glucuronide; Sitagliptin; Sitagliptin M3 (Ether Glucuronide Conjugate Of A Hydroxylated Derivative); Sitagliptin M4 (N-Carbomyl Glucuronide Conjugate); Succinate; Sucrose; N-(2-Methyl-3-Chlorophenyl)-Anthranilic Acid; Taurine; taurocholate; taurochenodeoxycholate; Taurodeoxycholic acid; Troglitazone; Troglitazone Glucuronide; Thiamin; L-threonine; thiomethyl-sulphoxide-conjugate-acetaminophen; Tolfenamic Acid; Tolfenamic Acid 1A; Tolfenamic Acid 1B; Tolfenamic Acid 1X; Tolfenamic Acid 2; Tolfenamic Acid 2A; Tolfenamic Acid 3; Tolfenamic Acid 4; N-(2-Hydroxymethyl-3-Chlorophenyl)-Anthranilic Acid; N-(2-Hydroxymethyl-3-Chloro-4-Hydroxyphenyl)-Anthranilic Acid; N-(2-Formyl-3-Chlorophenyl) Anthranilic Acid; N-(2-Methyl-3- Chloro-4-Hydroxyphenyl)-Anthranilic Acid; Tolfenamic Acid M4A; N-(2-Methyl-3-Chloro-5-Hydroxyphenyl)-Anthranilic Acid; Tolfenamic Acid M5A; Tolfenamic Acid M5B; N-(2-Carboxy-3-Chlorophenyl)-Anthranilic Acid; N-(2-Methyl-3-Chloro-4-Metoxyphenyl)-Anthranilic Acid; Telmisartan; Telmisartan Glucuronide; thiomethyl-conjugate-acetaminophen; Tolcapone; Tolcapone N-Acetyl Amino Metabolite; Tolcapone N-Acetyl Amino Glucuronide; Tolcapone Amine Derivative.

Boundary reactions, extracellular space, both ways: Tolcapone Amine Glucuronide; Tolcapone 3-Beta-D-Glucuronide; Tempol 1-O-Glucuronide And 4-O-Glucoside; Tempol 4-O-Glucoside; Tempol 4-O-Glucuronide; Tempol Hydroxylamine; Trehalose; L-tryptophan; thiomethyl-sulphoxide-acetaminophen-glucuronide; L-tyrosine; uracil; Urea; L-valine; Xanthine; Zinc.

Genes: SAG0117_RS0102570, SAG0117_RS0109385, SAG0117_RS0104590, SAG0117_RS0104695, SAG0117_RS0109605, SAG0117_RS0107025, SAG0117_RS0109475, WP_000221690.1, SAG0117_RS0108720, WP_000351874.1, SAG0117_RS0109480, WP_000609374.1, SAG0117_RS0110060, SAG0117_RS0105820, SAG0117_RS0105815, SAG0117_RS0108650, SAG0117_RS0100975, SAG0117_RS0104275, SAG0117_RS0108725, SAG0117_RS0103850, WP_000246611.1, SAG0117_RS0106135, WP_001152978.1, SAG0117_RS0104180, SAG0117_RS0105205, SAG0117_RS0104900, SAG0117_RS0107030, dnaA, SAG0117_RS0105570, QOR44_RS03030, WP_000134193.1, SAG0117_RS0106520, WP_000734875.1, SAG0117_RS0101360, SAG0117_RS0103190, SAG0117_RS0106865, SAG0117_RS0103140, SAG0117_RS0103245, SAG0117_RS0103145, SAG0117_RS0109830, SAG0117_RS0108425, SAG0117_RS0109155, SAG0117_RS0103220, SAG0117_RS0100525, SAG0117_RS0103180, SAG0117_RS0110055, SAG0117_RS0100905, SAG0117_RS0104230, SAG0117_RS0103165, SAG0117_RS0106230, SAG0117_RS0103185, SAG0117_RS0107225, SAG0117_RS0104790, SAG0117_RS0106440, SAG0117_RS0102780, SAG0117_RS0104485, SAG0117_RS0103255, SAG0117_RS0103175, SAG0117_RS0107395, SAG0117_RS0108430, SAG0117_RS0103210, SAG0117_RS0107390, SAG0117_RS0106510, SAG0117_RS0103155, SAG0117_RS0103135, SAG0117_RS0108140, SAG0117_RS0101280, SAG0117_RS0107415, SAG0117_RS0101285, SAG0117_RS0101585, SAG0117_RS0105955, SAG0117_RS0106745, SAG0117_RS0109825, SAG0117_RS0103130, SAG0117_RS0106970, SAG0117_RS0105985, SAG0117_RS0106740, SAG0117_RS0100910, SAG0117_RS0106805, SAG0117_RS0103170, SAG0117_RS0105080, SAG0117_RS0107380, SAG0117_RS0110065, SAG0117_RS0107780, SAG0117_RS0104495, SAG0117_RS0103240, SAG0117_RS0103200, SAG0117_RS0103215, SAG0117_RS0103125, SAG0117_RS0107385, SAG0117_RS0107085, SAG0117_RS0105270, SAG0117_RS0102790, SAG0117_RS0109315, SAG0117_RS0103120, SAG0117_RS0107705, SAG0117_RS0108380, SAG0117_RS0103160, SAG0117_RS0108355, fmt, SAG0117_RS0102565, SAG0117_RS0106030, SAG0117_RS0101165, SAG0117_RS0107240, SAG0117_RS0102435, SAG0117_RS0106815, SAG0117_RS0103150, SAG0117_RS0103195, SAG0117_RS0109835, SAG0117_RS0103205, SAG0117_RS0100410, SAG0117_RS0106525, rpoD, SAG0117_RS0108155, SAG0117_RS0108160, SAG0117_RS0103250, SAG0117_RS0100260, WP_000754611.1, SAG0117_RS0100720, SAG0117_RS0105230, SAG0117_RS0106895, SAG0117_RS0105210, SAG0117_RS0105225